KBase model GCF_000092645.1, a genome-scale metabolic model of Thermobispora bispora DSM 43833: subsystems with one or two reactions
The model file names no subsystems; reactions are grouped by the subsystem or pathway that their identifiers have in BiGG, VMH, KEGG or MetaCyc, so a group may be only a fragment of its pathway.

- H2O + ATP + GTP + Sulfate <=> Phosphate + PPi + GDP + H+ + APS in the cytosol. Sulfate adenyltransferase, encoded by TBIS_RS15650 and TBIS_RS15645.
Subsystem: Cysteine Metabolism

- H2O + PPi => 2 Phosphate + H+ in the cytosol. diphosphate phosphohydrolase (EC 3.6.1.1), encoded by TBIS_RS17195.
Subsystem: (aminomethyl)phosphonate degradation

- L-Serine + Homocysteine <=> H2O + Cystathionine in the cytosol. L-Serine hydro-lyase (adding homocysteine) (EC 4.2.1.22), encoded by TBIS_RS15480.
Subsystem: Methionine Metabolism

- ATP + Acetate <=> ADP + Acetylphosphate in the cytosol. ATP:acetate phosphotransferase (EC 2.7.2.1, 2.7.2.15), encoded by TBIS_RS06110.
- Phosphate + Acetyl-CoA <=> CoA + Acetylphosphate in the cytosol. acetyl-CoA:phosphate acetyltransferase (EC 2.3.1.8), encoded by TBIS_RS06105.
Subsystem: Taurine and hypotaurine metabolism

- H2O + D-O-Phosphoserine => Phosphate + D-Serine in the cytosol. D-O-Phosphoserine phosphohydrolase (EC 3.1.3.3), encoded by TBIS_RS02385.
Subsystem: Amino acids and related molecules

- NADH + O2 + 2 H+ + 1-Hydroxy-2-naphthoate => H2O + NAD + CO2 + 1,2-Naphthalenediol in the cytosol. 1-hydroxy-2-naphthoate,NADH:oxygen oxidoreductase (2-hydroxylating, decarboxylating) (EC 1.14.13.1, 1.14.13.135), encoded by TBIS_RS16325.
Subsystem: Polycyclic aromatic hydrocarbon degradation

- H2O [cytosol] => H2O [extracellular space]. H2Ot5, no gene assigned.
Subsystem: Transport, Vacuolar

- S-Dihydroorotate + Menaquinone 8 => Orotate + Menaquinol 8 in the cytosol. dihydroorotic acid (menaquinone-8) (EC 1.3.3.1), encoded by (TBIS_RS06795 and TBIS_RS06790) or TBIS_RS16710.
Subsystem: Purine and Pyrimidine Biosynthesis

- L-Glutamate + L-3-Cyanoalanine <=> H2O + gamma-Glutamyl-beta-cyanoalanine in the cytosol. (5-Glutamyl)-peptide:amino-acid 5-glutamyltransferase (EC 2.3.2.2), encoded by TBIS_RS04115.
Subsystem: Cyanoamino acid metabolism

- 0.5 O2 + H+ + Precorrin 3A <=> Precorrin 3B in the cytosol. Precorrin 3A + Oxygen <=> Precorrin 3B, encoded by TBIS_RS12355.
Subsystem: Vitamin B12 metabolism

- NADH + FMN + 2 H+ => NAD + FMNH2 in the cytosol. FMNH2:NAD+ oxidoreductase (EC 1.5.1.-, 1.5.1.29, 1.5.1.39), encoded by TBIS_RS07995.
Subsystem: Butirosin and neomycin biosynthesis

- Isopentenyldiphosphate + all-trans-Hexaprenyl diphosphate => PPi + H+ + all-trans-Heptaprenyl diphosphate in the cytosol. trans-hexaprenyltranstransferase (EC 2.5.1.-, 2.5.1.30), encoded by TBIS_RS01485.
Subsystem: Teichoic acid biosynthesis

- Glycerol-3-phosphate + strcoa => CoA + 1-octadecanoyl-sn-glycerol 3-phosphate in the cytosol. acyl-CoA:sn-glycerol-3-phosphate 1-O-acyltransferase (EC 2.3.1.15), encoded by TBIS_RS16490.
Subsystem: superpathway of phospholipid biosynthesis I (bacteria)

- ATP + NH3 + Undecaprenyl-diphospho-N-acetylmuramoyl-(N-acetylglucosamine)-L-alanyl-D-glutamyl-L-lysyl-D-alanyl-D-alanine => ADP + Phosphate + H+ + Undecaprenyl-diphospho-N-acetylmuramoyl-(N-acetylglucosamine)-L-alanyl-D-glutaminyl-L-lysyl-D-alanyl-D-alanine in the cytosol. Undecaprenyl-diphospho-N-acetylmuramoyl-(N-acetylglucosamine)- (EC 6.3.1.2), encoded by TBIS_RS06300 and TBIS_RS08650 and TBIS_RS06320.
Subsystem: Peptidoglycan Metabolism

- H2O + Benzamide => NH3 + Benzoate in the cytosol. Acylamide aminohydrolase (EC 3.5.1.4), encoded by TBIS_RS11000.
Subsystem: Aminobenzoate degradation

- fe3 [extracellular space] => fe3 [cytosol]. FE3t4, encoded by TBIS_RS09490 and TBIS_RS09495.
- K+ [extracellular space] <=> K+ [cytosol]. Potassium uptake (EC 1.A.1.-.-), encoded by TBIS_RS12630.
Subsystem: Transport, Outer Membrane Porin

- 5-Carboxymethyl-2-hydroxymuconate <=> 5-Carboxy-2-oxohept-3-enedioate in the cytosol. 5-Carboxymethyl-2-hydroxymuconate delta2,delta4-2-oxo,delta3-isomerase (EC 5.3.3.10), encoded by TBIS_RS13905.
Subsystem: Tyrosine metabolism

- 2 H+ + 2 O2- => O2 + H2O2 in the cytosol. Superoxide:superoxide oxidoreductase (EC 1.15.1.1), encoded by TBIS_RS13705.
Subsystem: superoxide radicals degradation

- H2O + GTP => Formate + H+ + 7,8-Dihydroneopterin 3'-triphosphate in the cytosol. GTP 7,8-8,9-dihydrolase (EC 3.5.4.16), encoded by TBIS_RS17165.
- 1-4-Dihydroxy-2-naphthoate + Farnesylfarnesylgeraniol => CO2 + PPi + 2-Demethylmenaquinol 8 in the cytosol. 1,4-dihydroxy-2-naphthoate octaprenyltransferase (EC 2.5.1.74), no gene assigned.
Subsystem: superpathway of chorismate metabolism

- Fumarate + Menaquinol 8 <=> Succinate + Menaquinone 8 in the cytosol. fumarate reductase (EC 1.3.99.1), encoded by TBIS_RS15140 or (TBIS_RS15140 and TBIS_RS15145).
- Fumarate + 2-Demethylmenaquinol 8 <=> Succinate + 2-Demethylmenaquinone 8 in the cytosol. fumarate reductase (EC 1.3.99.1), encoded by TBIS_RS15140 or (TBIS_RS15140 and TBIS_RS15145).
Subsystem: Citric Acid Cycle

- NADH + O2 + 2 H+ + SALC => H2O + NAD + CO2 + Catechol in the cytosol. salicylate,NADH:oxygen oxidoreductase (1-hydroxylating, decarboxylating) (EC 1.14.13.1), encoded by TBIS_RS16325.
Subsystem: Dioxin degradation

- NADH [cytosol] + 4.5 H+ [cytosol] + Ubiquinone-8 [cytosol] <=> NAD [cytosol] + 3.5 H+ [extracellular space] + Ubiquinol-8 [cytosol]. NADH dehydrogenase (ubiquinone-8 & 3.5 protons) (EC 1.6.5.3), encoded by TBIS_RS01620 and TBIS_RS01450 and TBIS_RS17135 and TBIS_RS01465 and TBIS_RS01415 and TBIS_RS01625 and TBIS_RS01430 and TBIS_RS01590 and TBIS_RS01420 and TBIS_RS01585 and TBIS_RS01425 and TBIS_RS01480 and TBIS_RS01445 and TBIS_RS01435 and TBIS_RS01440 and TBIS_RS01470 and TBIS_RS01630 and TBIS_RS01475 and TBIS_RS01455 and TBIS_RS01610 and TBIS_RS01600 and TBIS_RS01595 and TBIS_RS01460 and TBIS_RS01635 and TBIS_RS01615.
Subsystem: Oxidoreduction of electron transfer metabolites

- 3 H+ + kdo2-lipid a + ADP-L-glycero-D-manno-heptose => ADP + heptosyl-kdo2-lipidA in the cytosol. heptosyltransferase I (LPS core synthesis) (EC 2.4.-.-), no gene assigned.
- ADP-L-glycero-D-manno-heptose + heptosyl-kdo2-lipidA <=> ADP + heptosyl-heptosyl-kdo2-lipidA in the cytosol. heptosyltransferase II (LPS core synthesis) (EC 2.-.-.-), encoded by TBIS_RS13075.
Subsystem: Lipid A-core biosynthesis (E. coli K-12)

- H2O + FAD + H+ + D-Alanine <=> NH3 + Pyruvate + FADH2 in the cytosol. D-Amino acid dehydrogenase (EC 1.4.99.1), encoded by TBIS_RS12875.
Subsystem: Alanine and Aspartate Metabolism

- NADH + H+ + (2E)-Hexadecenoyl-CoA => NAD + Palmitoyl-CoA in the cytosol. acyl-CoA dehydrogenase (hexadecanoyl-CoA), encoded by TBIS_RS13380 and TBIS_RS03575 and TBIS_RS10370 and TBIS_RS08995 and TBIS_RS04000 and TBIS_RS02655 and TBIS_RS12475.
Subsystem: Lipids

- H2O + GSH <=> L-Glutamate + Cys-Gly in the cytosol. glutathione gamma-glutamylaminopeptidase (EC 2.3.2.2, 3.4.19.13), encoded by TBIS_RS04115.
- H2O + Cys-Gly <=> Glycine + L-Cysteine in the cytosol. L-cysteinylglycine dipeptidase (EC 3.4.11.1, 3.4.11.2, 3.4.11.23), encoded by (TBIS_RS06235 and TBIS_RS02920) or (TBIS_RS14975 and TBIS_RS06365) or TBIS_RS06955 or TBIS_RS12555.
Subsystem: Glutathione metabolism

- NAD + 6-Phospho-D-gluconate <=> NADH + CO2 + D-Ribulose5-phosphate in the cytosol. rxn11040 (EC 1.1.1.343, 1.1.1.44), encoded by TBIS_RS10445 and TBIS_RS00020.
Subsystem: heterolactic fermentation

- ADP [cytosol] + Phosphate [cytosol] + 4 H+ [extracellular space] <=> H2O [cytosol] + ATP [cytosol] + 3 H+ [cytosol]. F(1)-ATPase (EC 3.6.3.14, 7.1.2.2), encoded by TBIS_RS04475 and TBIS_RS04470 and TBIS_RS04480 and TBIS_RS04450 and TBIS_RS04485 and TBIS_RS04490.
Subsystem: ATP biosynthesis

- S-Adenosyl-L-methionine + UroporphyrinogenIII <=> S-Adenosyl-homocysteine + H+ + Precorrin 1 in the cytosol. S-adenosyl-L-methionine:uroporphyrinogen-III C-methyltransferase (EC 2.1.1.107), encoded by TBIS_RS12690 and TBIS_RS01330.
- S-Adenosyl-L-methionine + Precorrin 1 <=> S-Adenosyl-homocysteine + Precorrin 2 in the cytosol. S-adenosyl-L-methionine:precorrin-1 C-methyltransferase (EC 2.1.1.107), encoded by TBIS_RS12690 and TBIS_RS01330.
Subsystem: adenosylcobalamin biosynthesis II (aerobic)

- L-Alanine <=> D-Alanine in the cytosol. alanine racemase (EC 5.1.1.1), encoded by TBIS_RS03040.
- ATP + 2 D-Alanine => ADP + Phosphate + H+ + Ala-Ala in the cytosol. D-AlanineD-Alanine ligase (ADP-forming) (EC 6.3.2.4), no gene assigned.
Subsystem: D-Alanine metabolism

- ATP + CoA + Acetoacetate => PPi + AMP + H+ + Acetoacetyl-CoA in the cytosol. Acetoacetate:CoA ligase (AMP-forming) (EC 6.2.1.16), encoded by (TBIS_RS10325 and TBIS_RS03940) or (TBIS_RS10325 and TBIS_RS06535 and TBIS_RS08035 and TBIS_RS09440 and TBIS_RS12045 and TBIS_RS12460 and TBIS_RS15965 and TBIS_RS09670 and TBIS_RS14215 and TBIS_RS10065 and TBIS_RS07985).
Subsystem: Butanoate metabolism

- NADH + H+ + Ubiquinone-8 => NAD + Ubiquinol-8 in the cytosol. dihydronicotinamide adenine dinucleotide-coenzyme Q reductase (EC 1.6.5.2, 1.6.5.3, 1.6.5.9), encoded by TBIS_RS07560 and TBIS_RS15530 and TBIS_RS15900.
- Succinate + Ubiquinone-8 <=> Fumarate + Ubiquinol-8 in the cytosol. fumarate reductase complex (i.e. FRD, involved in anaerobic respiration, repressed in aerobic respiration) (EC 1.3.5.1, 1.3.99.1), encoded by TBIS_RS15140 or (TBIS_RS15140 and TBIS_RS15145).
Subsystem: aerobic respiration I (cytochrome c)

- NAD + CoA + ACTN <=> NADH + Acetyl-CoA + H+ + Acetaldehyde in the cytosol. acetyl-CoA:acetoin O-acetyltransferase (EC 2.3.1.190), encoded by TBIS_RS08700 and TBIS_RS08705.
Subsystem: acetoin degradation

- Isopentenyldiphosphate + Geranylgeranyl diphosphate => PPi + H+ + pendp in the cytosol. geranylgeranyl-diphosphate:isopentenyl-diphosphate transtransferase (EC 2.5.1.81), encoded by TBIS_RS01485.
Subsystem: ophiobolin F biosynthesis

- UDP-N-acetylglucosamine + Undecaprenylphosphate <=> UMP + Undecaprenyl diphospho N-acetyl-glucosamine in the cytosol. UDP-N-acetyl-D-glucosamine:undecaprenyl-phosphate N-acetyl-D-glucosamine phosphotransferase (EC 2.7.8.33), encoded by TBIS_RS04440 and TBIS_RS10890.
Subsystem: enterobacterial common antigen biosynthesis

- Isopentenyldiphosphate + pendp => PPi + H+ + all-trans-Hexaprenyl diphosphate in the cytosol. PPTT (EC 2.5.1.-, 2.5.1.33), encoded by TBIS_RS01485.
Subsystem: Quinone Biosynthesis

- Homocysteine + S-Methyl-L-methionine <=> 2 L-Methionine + H+ in the cytosol. S-methylmethionine homocysteine transmethylase (EC 2.1.1.10), encoded by TBIS_RS06585.
Subsystem: L-methionine salvage from L-homocysteine

- NADH + H+ + (2E)-Hexenoyl-CoA => NAD + Hexanoyl-CoA in the cytosol. trans-2-hexenoyl-CoA  reductase (NAD+) (EC 1.3.1.44), encoded by TBIS_RS13380 and TBIS_RS03575 and TBIS_RS10370 and TBIS_RS08995 and TBIS_RS04000 and TBIS_RS02655 and TBIS_RS12475.
Subsystem: pyruvate fermentation to hexanol (engineered)

- ATP + CoA + ocdca => PPi + AMP + H+ + strcoa in the cytosol. acyl-coenzyme A ligase (EC 6.2.1.3), encoded by TBIS_RS10325 and TBIS_RS06535 and TBIS_RS09440 and TBIS_RS12045 and TBIS_RS12460 and TBIS_RS07985 and TBIS_RS15965 and TBIS_RS09670 and TBIS_RS10065 and TBIS_RS14215 and TBIS_RS08035.
- ATP + CoA + Myristic acid => PPi + AMP + H+ + Myristoyl-CoA in the cytosol. acyl-coenzyme A ligase (EC 6.2.1.3), encoded by TBIS_RS10325 and TBIS_RS06535 and TBIS_RS09440 and TBIS_RS12045 and TBIS_RS07985 and TBIS_RS12460 and TBIS_RS15965 and TBIS_RS09670 and TBIS_RS10065 and TBIS_RS14215 and TBIS_RS08035.
Subsystem: long-chain fatty acid activation

- HMG-CoA <=> Acetyl-CoA + Acetoacetate in the cytosol. (S)-3-hydroxy-3-methylglutaryl-CoA acetoacetate-lyase (acetyl-CoA-forming) (EC 4.1.3.4), encoded by TBIS_RS10710.
Subsystem: Synthesis and degradation of ketone bodies

- NAD + 3-Hydroxyisobutyrate <=> NADH + H+ + 3-Oxo-2-methylpropanoate in the cytosol. 3-Hydroxy-2-methylpropanoate:NAD+ oxidoreductase (EC 1.1.1.31), encoded by TBIS_RS11240.
- NAD + 2-Isopropylmalate => NADH + CO2 + 4MOP in the cytosol. 3-isopropylmalate dehydrogenase, no gene assigned.
Subsystem: Valine, leucine, and isoleucine metabolism

- CO2 + H+ + Succinyl-CoA + Reducedferredoxin <=> CoA + 2-Oxoglutarate + Oxidizedferredoxin in the cytosol. 2-oxoglutarate synthase (rev) (EC 1.2.7.3), encoded by TBIS_RS01580 or TBIS_RS01575.
Subsystem: Central Metabolism

- Fumarate + FADH2 => FAD + Succinate + H+ in the cytosol. Succinate:(acceptor) oxidoreductase (EC 1.3.99.1), encoded by TBIS_RS15140 and TBIS_RS15145.
Subsystem: Carbon fixation pathways in prokaryotes

- NAD + CoA + 2-Oxoglutarate <=> NADH + CO2 + Succinyl-CoA in the cytosol. 2-Oxoglutarate dehydrogenase complex (EC 1.2.1.M9, 1.2.4.2, 1.8.1.4), encoded by TBIS_RS14330.
Subsystem: superpathway of cytosolic glycolysis (plants), pyruvate dehydrogenase and TCA cycle

- H+ [extracellular space] + K+ [cytosol] <=> H+ [cytosol] + K+ [extracellular space]. potassium transport out via proton antiport (EC 2.A.37.-.-), encoded by TBIS_RS11330 and TBIS_RS11325.
Subsystem: Channel-type facilitator

- H2O + Acrylamide => NH3 + Acrylate in the cytosol. AMID5 (EC 3.5.1.4), encoded by TBIS_RS11000.
Subsystem: Styrene degradation

- UDP-glucose + D-glucose-6-phosphate <=> UDP + Trehalose 6-phosphate in the cytosol. UDPglucose:D-glucose-6-phosphate 1-alpha-D-glucosyltransferase (EC 2.4.1.15), encoded by TBIS_RS16420 and TBIS_RS11370.
Subsystem: trehalose biosynthesis I

- H2O + DKDI => H+ + DKH in the cytosol. rxn03931 (EC 3.7.1.-), encoded by TBIS_RS15270.
Subsystem: Inositol Metabolism

- AMP + Triphosphate <=> ADP + PPi in the cytosol. adenylate kinase (Inorganic triphosphate), encoded by TBIS_RS02915.
Subsystem: Nucleotide Metabolism

- S-Dihydroorotate + Ubiquinone-8 => Orotate + Ubiquinol-8 in the cytosol. (S)-dihydroorotate:quinone oxidoreductase (EC 1.3.3.1, 1.3.5.2), encoded by (TBIS_RS06795 and TBIS_RS06790) or TBIS_RS16710.
Subsystem: superpathway of histidine, purine, and pyrimidine biosynthesis

- NADP + H+ + Reducedferredoxin <=> NADPH + Oxidizedferredoxin in the cytosol. Ferredoxin:NADP+ oxidoreductase (EC 1.18.1.2), encoded by TBIS_RS05275.
Subsystem: Respiration

- ATP + Sedoheptulose7-phosphate <=> ADP + H+ + Sedoheptulose 1,7-bisphosphate in the cytosol. ATP:Sedoheptulose 7-phosphate 1-phosphotransferase (EC 2.7.1.11), encoded by TBIS_RS06640.
Subsystem: sedoheptulose bisphosphate bypass

- S-Adenosyl-L-methionine + trans-Aconitate <=> S-Adenosyl-homocysteine + (E)-3-(Methoxycarbonyl)pent-2-enedioate in the cytosol. S-adenosyl-L-methionine:(E)-prop-1-ene-1,2,3-tricarboxylate 2'-O-methyltransferase (EC 2.1.1.144), encoded by TBIS_RS15700 and TBIS_RS15045.
Subsystem: Alternate Carbon

- NADP + D-glucose-6-phosphate <=> NADPH + H+ + 6-phospho-D-glucono-1-5-lactone in the cytosol. D-glucose-6-phosphate:NADP+ 1-oxidoreductase (EC 1.1.1.363, 1.1.1.49), encoded by TBIS_RS09820.
Subsystem: pentose phosphate pathway (oxidative branch) I

- ATP + CoA + octadecenoate => PPi + AMP + Octadecenoyl-CoA in the cytosol. fatty-acid--CoA ligase (octadecenoate), encoded by TBIS_RS10325 and TBIS_RS06535 and TBIS_RS08035 and TBIS_RS09440 and TBIS_RS12045 and TBIS_RS12460 and TBIS_RS15965 and TBIS_RS09670 and TBIS_RS14215 and TBIS_RS10065 and TBIS_RS07985.
Subsystem: Fatty acid activation

- 16 NADPH + 15 H+ + Acetoacetyl-ACP + 7 Malonyl-acyl-carrierprotein- => 8 H2O + 16 NADP + 7 CO2 + 7 ACP + Octadecanoyl-ACP in the cytosol. Fatty acid biosynthesis (n-C18:0), no gene assigned.
Subsystem: Fatty acid synthesis

- D-Ribulose5-phosphate => D-Arabinose5-phosphate in the cytosol. D-arabinose-5-phosphate aldose-ketose-isomerase (EC 5.3.1.13), no gene assigned.
Subsystem: superpathway of (Kdo)2-lipid A biosynthesis

- H2O + NADP + p-Hydroxybenzaldehyde => NADPH + 2 H+ + 4-Hydroxybenzoate in the cytosol. 4-Hydroxybenzaldehyde:NADP+ oxidoreductase (EC 1.2.1.7), no gene assigned.
Subsystem: Toluene degradation

- Ca2+ [extracellular space] + H+ [cytosol] => Ca2+ [cytosol] + H+ [extracellular space]. calcium transport in/out via proton antiporter (EC 2.A.19.-.-), no gene assigned.
Subsystem: Transport, extracellular

- Pyruvate + L-Aspartate4-semialdehyde => 2 H2O + H+ + Dihydrodipicolinate in the cytosol. L-Aspartate-4-semialdehyde hydro-lyase (adding pyruvate and cyclizing) (EC 4.2.1.52), no gene assigned.
Subsystem: L-lysine biosynthesis I